toxoflavin biosynthesis in an organism or community that the file does not name
Subsystem of Mada106 (Talon-Jost/SynCom), a genome-scale metabolic model of an organism or community that the file does not name. It holds 4 reactions and 2 genes.

- 3 H2O + GTP → PPi + 3 H+ + Formate + 2,5-Diamino-6-(5'-phosphoribosylamino)-4-pyrimidineone in the cytosol. GTP 7,8-8,9-dihydrolase (diphosphate-forming) (EC 3.5.4.25), encoded by gnl_DSMZ_unitig_0_quiver_consensus_2425293_2424118. KEGG R00425; MetaNetX MNXR100455.
- H2O + H+ + 2,5-Diamino-6-(5'-phosphoribosylamino)-4-pyrimidineone → NH3 + 5-Amino-6--5-phosphoribosylaminouracil in the cytosol. 2,5-Diamino-6-hydroxy-4-(5-phosphoribosylamino)-pyrimidine 2-aminohydrolase (EC 3.5.4.26), encoded by gnl_DSMZ_unitig_0_quiver_consensus_2427001_2425952. KEGG R03459; MetaNetX MNXR97435.
- NADP + 5-Amino-6--5-phosphoribitylaminouracil ⇌ H+ + NADPH + 5-Amino-6--5-phosphoribosylaminouracil in the cytosol. 5-amino-6-(5-phosphoribitylamino)uracil:NADP+ 1'-oxidoreductase (EC 1.1.1.193), encoded by gnl_DSMZ_unitig_0_quiver_consensus_2427001_2425952. KEGG R03458; MetaNetX MNXR95898.
- H2O + H+ + 2,5-diamino-6-ribitylamino-4(3H)-pyrimidinone 5'-phosphate → NH3 + 5-Amino-6--5-phosphoribitylaminouracil in the cytosol. 2,5-diamino-6-ribitylamino-4(3H)-pyrimidinone 5'-phosphate deaminase (EC 3.5.4.26), encoded by gnl_DSMZ_unitig_0_quiver_consensus_2427001_2425952. KEGG R09377; MetaNetX MNXR112805.

Genes: gnl_DSMZ_unitig_0_quiver_consensus_2425293_2424118, gnl_DSMZ_unitig_0_quiver_consensus_2427001_2425952